Methionine Biosynthesis in an organism or community that the file does not name
Subsystem of TBhypo680Balanced (celawson87/reverseEcology), a genome-scale metabolic model of an organism or community that the file does not name. It holds 3 reactions and 4 genes.

1. Acetyl-CoA:L-homoserine O-acetyltransferase (rxn01303), EC 2.3.1.31
   Acetyl-CoA + L-Homoserine -> CoA + O-Acetyl-L-homoserine  (cytoplasm)
   Genes: kb|g.234918.CDS.413

2. ATP:L-methione S-adenosyltransferase (rxn00126), EC 2.5.1.6
   ATP + L-Methionine + H2O -> Phosphate + PPi + S-Adenosyl-L-methionine  (cytoplasm)
   Genes: kb|g.234918.CDS.399

3. O-Succinyl-L-homoserine succinate-lyase (adding cysteine) (rxn05957), EC 2.5.1.48, 4.2.99.9, 2.5.1.-
   H2S + O-Succinyl-L-homoserine -> H+ + Homocysteine + Succinate  (cytoplasm)
   Genes: kb|g.234918.CDS.1215 or kb|g.234918.CDS.414

Genes: kb|g.234918.CDS.413, kb|g.234918.CDS.399, kb|g.234918.CDS.1215, kb|g.234918.CDS.414